One subsystem of 525284.18 (emmamglass/Gardnerella_Pangenome), a genome-scale metabolic model of Gardnerella vaginalis ATCC 14019: 7 reactions and 7 genes.
The model file names no subsystems; reactions are grouped by the subsystem or pathway that their identifiers have in BiGG, VMH, KEGG or MetaCyc, so a group may be only a fragment of its pathway.
The model names genes by KEGG entries, such as gvg:HMPREF0421_20695. These are probably homologs, not this organism's own genes.

1. L-Fuconate hydro-lyase, EC 4.2.1.68
   L-Fuconate -> 2-Dehydro-3-deoxy-L-fuconate + H2O  (cytosol)
   Genes: gvg:HMPREF0421_20695

2. D-Fructose 1-phosphate D-glyceraldehyde-3-phosphate-lyase, EC 4.1.2.13
   D-fructose-1-phosphate <-> D-Glyceraldehyde + Glycerone-phosphate  (cytosol)
   Genes: gvg:HMPREF0421_20056

3. L-Fuculose-1-Phosphate Lactaldehyde-Lyase, EC 4.1.2.17
   L-Fuculose1-phosphate <-> Glycerone-phosphate + L-Lactaldehyde  (cytosol)
   Genes: rpne:NCTC8284_00979

4. D-Mannose 6-phosphate 1,6-phosphomutase, EC 5.4.2.8
   D-Mannose1-phosphate <-> D-mannose-6-phosphate  (cytosol)
   Genes: hea:HL652_03140

5. ATP:D-fructose 6-phosphotransferase, EC 2.7.1.1, 2.7.1.4
   ATP + D-Fructose <-> ADP + H+ + 6-O-phosphonato-beta-D-fructofuranose  (cytosol)
   Genes: gvh:HMPREF9231_0350

6. L-fucose:NAD+ 1-oxidoreductase, EC 1.1.1.122
   L-Fucose + NAD <-> L-Fucono-1,5-lactone + NADH + H+  (cytosol)
   Genes: gvg:HMPREF0421_20694

7. Mannose-1-Phosphate Guanylyltransferase, EC 2.7.7.13
   GTP + D-Mannose1-phosphate -> PPi + GDP-mannose  (cytosol)
   Genes: ful:C4N20_04100

Genes: gvg:HMPREF0421_20695, gvg:HMPREF0421_20056, rpne:NCTC8284_00979, hea:HL652_03140, gvh:HMPREF9231_0350, gvg:HMPREF0421_20694, ful:C4N20_04100

Subsystem: Fructose and mannose metabolism